AGORA2 Salmonella enterica subsp enterica serovar Agona str 33 A 05: Thiamine metabolism
Organism: Salmonella enterica subsp enterica serovar Agona str 33 A 05
15 reactions and 23 genes.

1. 4-amino-5-hydroxymethyl-2-methylpyrimidine synthetase (AHMMPS)
   5-amino-1-(5-phospho-D-ribosyl)imidazole + Water → 4-Amino-5-hydroxymethyl-2-methylpyrimidine + glycolaldehyde + 0.5 O2 + hydrogenphosphate  (cytosol)
   Genes: SA33_RS27675

2. hydroxymethylpyrimidine kinase (ATP) (HMPK1), EC 2.7.1.49
   4-Amino-5-hydroxymethyl-2-methylpyrimidine + ATP → 4-Amino-2-methyl-5-phosphomethylpyrimidine + ADP + proton  (cytosol)
   Genes: SA33_RS18975

3. phosphomethylpyrimidine kinase (PMPK), EC 2.7.4.7
   4-Amino-2-methyl-5-phosphomethylpyrimidine + ATP → 2-Methyl-4-amino-5-hydroxymethylpyrimidine diphosphate + ADP  (cytosol)
   Genes: 1265616.3.2697_18.peg

4. thiamine-phosphate diphosphorylase (TMPPP), EC 2.5.1.3
   2-Methyl-4-amino-5-hydroxymethylpyrimidine diphosphate + 4-Methyl-5-(2-phosphoethyl)-thiazole + proton → Diphosphate + Thiamin monophosphate  (cytosol)
   Genes: SA33_RS27680

5. Thiamin Phosphatase (THMP), EC 3.1.3.1, 3.1.3.100, 3.1.3.2
   Water + Thiamin monophosphate → hydrogenphosphate + Thiamin  (cytosol)
   Genes: WP_000830109.1

6. thiamine kinase (TMK), EC 2.7.1.89
   ATP + Thiamin → ADP + proton + Thiamin monophosphate  (cytosol)
   Genes: (WP_001257320.1 or SA33_RS18395) or WP_001030540.1

7. thiamine-phosphate kinase (TMPK), EC 2.7.4.16
   ATP + Thiamin monophosphate → ADP + Thiamine diphosphate  (cytosol)
   Genes: WP_000752134.1 or SA33_RS16865

8. Thiamine-phosphate diphosphorylase (TMPPP_1)
   2-Methyl-4-amino-5-hydroxymethylpyrimidine diphosphate + 4-Methyl-5-[2-(phosphonooxy)ethyl]-1,3-thiazole-2-carboxylate + 2 proton ⇌ Carbon dioxide + Diphosphate + Thiamin monophosphate  (cytosol)
   Genes: 1265616.3.4627_5.peg

9. thiaminase (TMN), EC 3.5.99.2
   Water + Thiamin → 4-Amino-5-hydroxymethyl-2-methylpyrimidine + 4-Methyl-5-(2-hydroxyethyl)-thiazole + proton  (cytosol)
   Genes: SA33_RS27275 or WP_001237059.1

10. hydroxyethylthiazole kinase (HETZK), EC 2.7.1.50
   4-Methyl-5-(2-hydroxyethyl)-thiazole + ATP → 4-Methyl-5-(2-phosphoethyl)-thiazole + ADP + proton  (cytosol)
   Genes: SA33_RS18970 or WP_001182167.1

11. 4-amino-2-methyl-5-phosphomethylpyrimidine synthetase (AMPMS2)
   5-amino-1-(5-phospho-D-ribosyl)imidazole + Water + Nicotinamide adenine dinucleotide → 4-Amino-2-methyl-5-phosphomethylpyrimidine + 2 Formate + 3 proton + Nicotinamide adenine dinucleotide - reduced  (cytosol)

12. 4-amino-2-methyl-5-phosphomethylpyrimidine synthetase (AMPMS3)
   5-amino-1-(5-phospho-D-ribosyl)imidazole + S-Adenosyl-L-methionine → 4-Amino-2-methyl-5-phosphomethylpyrimidine + carbon monoxide + 5-Deoxyadenosine + Formate + 2 proton + L-methionine  (cytosol)
   Genes: 1265616.3.4626_16.peg

13. tRNA uracil 4-sulfurtransferase (THII)
   Adenylyl-[ThiS protein] + S-sulfanylcysteine-[IscS protein] + Nicotinamide adenine dinucleotide phosphate - reduced ⇌ AMP + HS-[IscS protein] + Nicotinamide adenine dinucleotide phosphate + Thiocarboxy-[ThiS protein]  (cytosol)
   Genes: 1265616.3.2212_21.peg

14. Thiazole synthase (DXYTST)
   1-deoxy-D-xylulose 5-phosphate + Iminoglycine + Thiocarboxy-[ThiS protein] ⇌ 2-[(2R,5Z)-2-Carboxy-4-methylthiazol-5(2H)-ylidene]ethyl phosphate + 2 Water + proton + [ThiS protein]  (cytosol)
   Genes: 1265616.3.4630.peg

15. thiazole phosphate synthesis (THZPSN)
   ATP + L-cysteine + 1-deoxy-D-xylulose 5-phosphate + L-tyrosine → 4-Hydroxy-benzyl alcohol + 4-Methyl-5-(2-phosphoethyl)-thiazole + L-alanine + AMP + Carbon dioxide + Water + proton + Diphosphate  (cytosol)
   Genes: unknown genes and WP_000143862.1 and SA33_RS27685 and (WP_001166842.1 or SA33_RS27690) and SA33_RS27695